SRR9206226.asm1 (Gibbons-Lab/2021_microbiome_course_data): Alternate Carbon Metabolism
Organism: an organism or community that the file does not name
98 reactions and 63 genes.
The model file names no subsystems; reactions are grouped by the subsystem or pathway that their identifiers have in BiGG, VMH, KEGG or MetaCyc, so a group may be only a fragment of its pathway.

- 3-Hydroxypropanal + H+ + NADPH <=> 1,3-Propanediol + NADP+ in the cytosol. 1,3-propanediol dehydrogenase, encoded by k141_38_159.
- 2-Dehydro-D-gluconate + H+ + NADH => D-Gluconate + NAD+ in the cytosol. 2-dehydro-D-gluconate reductase (NADH), encoded by k141_9_201.
- 2-Dehydro-D-gluconate + H+ + NADPH => D-Gluconate + NADP+ in the cytosol. 2-dehydro-D-gluconate reductase (NADPH) (EC 1.1.1.215), encoded by k141_9_201.
- 1,4-alpha-D-glucan => Maltohexaose in the cytosol. Alpha-amylase, encoded by k141_14_34.
- H2O + Maltohexaose => D-Glucose + Maltopentaose in the cytosol. Maltodextrin glucosidase (maltohexaose) (EC 3.2.1.20), encoded by k141_14_89.
- H2O + Maltopentaose => D-Glucose + Maltotetraose in the cytosol. Maltodextrin glucosidase (maltopentaose) (EC 3.2.1.20, 3.2.1.74), encoded by k141_14_89.
- H2O + Maltotetraose => D-Glucose + Maltotriose in the cytosol. Maltodextrin glucosidase (maltotetraose), encoded by k141_14_89.
- H2O + Maltotriose => D-Glucose + Maltose in the cytosol. Maltodextrin glucosidase (maltotriose) (EC 3.2.1.20), encoded by k141_14_89.
- Maltoheptaose + Phosphate <=> D-Glucose 1-phosphate + Maltohexaose in the cytosol. Maltodextrin phosphorylase (maltoheptaose) (EC 2.4.1.1), no gene assigned.
- D-Glucose 1-phosphate <=> D-Glucose 6-phosphate in the cytosol. Phosphoglucomutase (EC 5.4.2.2, 5.4.2.5, 5.4.2.8), encoded by k141_21_273 or k141_27_172 or k141_38_213 or k141_38_73.
- N-acetylmuramate 6-phosphate + H2O => N-Acetyl-D-glucosamine 6-phosphate + D-Lactate in the cytosol. N-acetylmuramate 6-phosphate hydrolase (EC 4.2.1.126), no gene assigned.
- N-Acetyl-D-glucosamine 6-phosphate + H2O => Acetate + D-Glucosamine 6-phosphate in the cytosol. N-acetylglucosamine-6-phosphate deacetylase (EC 3.5.1.25), encoded by k141_7_34.
- D-Glucosamine 6-phosphate + H2O => D-Fructose 6-phosphate + Ammonium in the cytosol. Glucosamine-6-phosphate deaminase (EC 3.5.99.6), encoded by k141_14_45.
- D-Fructose 6-phosphate + H2O => D-Fructose + Phosphate in the cytosol. D-fructose 6-phosphate phosphatase, encoded by k141_38_175 or k141_38_73.
- ATP + D-Fructose => ADP + D-Fructose 6-phosphate + H+ in the cytosol. Hexokinase (D-fructose:ATP) (EC 2.7.1.1, 2.7.1.4), encoded by k141_27_100 or k141_27_79.
- D-Mannose 6-phosphate <=> D-Fructose 6-phosphate in the cytosol. Mannose-6-phosphate isomerase (EC 5.3.1.8), encoded by k141_10_40 or k141_5_52.
- NAD+ + D-Sorbitol 6-phosphate <=> D-Fructose 6-phosphate + H+ + NADH in the cytosol. Sorbitol-6-phosphate dehydrogenase (EC 1.1.1.140), no gene assigned.
- N-Acetyl-D-mannosamine 6-phosphate <=> N-Acetyl-D-glucosamine 6-phosphate in the cytosol. N-acetylmannosamine 6-phosphate epimerase (EC 5.1.3.9), no gene assigned.
- N-Acetylneuraminate => N-Acetyl-D-mannosamine + Pyruvate in the cytosol. N-Acetylneuraminate lyase (EC 4.1.3.3), encoded by k141_14_162.
- Methylisocitrate <=> Pyruvate + Succinate in the cytosol. Methylisocitrate lyase (EC 4.1.3.30), no gene assigned.
- 3-Methylbutanoic acid + Succinyl-CoA <=> Isovaleryl-CoA + Succinate in the cytosol. 3-oxoacid CoA-transferase (Succinyl-CoA: 3-methylbutanoate), encoded by k141_44_28.
- Propanoyl-CoA + Succinate => Propionate (n-C3:0) + Succinyl-CoA in the cytosol. Propanoyl-CoA: succinate CoA-transferase (EC 2.8.3.1), encoded by k141_44_28.
- ADP + Propanoyl phosphate <=> ATP + Propionate (n-C3:0) in the cytosol. Propionate kinase (EC 2.7.2.15), no gene assigned.
- Succinyl-CoA => (S)-Methylmalonyl-CoA in the cytosol. Methylmalonyl-CoA mutase, encoded by k141_14_197.
- H+ + (S)-Methylmalonyl-CoA => CO2 + Propanoyl-CoA in the cytosol. Methylmalonyl-CoA decarboxylase (EC 4.1.1.41, 4.1.1.9), encoded by k141_44_23.
- H2O + Oxaloacetate + Propanoyl-CoA => 2-Methylcitrate + CoA + H+ in the cytosol. 2-methylcitrate synthase (EC 2.3.3.5), encoded by k141_38_152.
- 2-Methylcitrate => Cis-2-Methylaconitate + H2O in the cytosol. 2-methylcitrate dehydratase (EC 4.2.1.79), no gene assigned.
- Cis-2-Methylaconitate + H2O <=> Methylisocitrate in the cytosol. 2-methylisocitrate dehydratase (EC 4.2.1.99), encoded by k141_6_15 or k141_9_90.
- Phosphate + Propanoyl-CoA => CoA + Propanoyl phosphate in the cytosol. Phosphate acetyltransferase (EC 2.3.1.222, 2.3.1.8), encoded by k141_14_327 or k141_38_298.
- (R)-Methylmalonyl-CoA <=> (S)-Methylmalonyl-CoA in the cytosol. Methylmalonyl-CoA epimerase (EC 5.1.99.1), encoded by k141_44_22.
- Succinyl-CoA => (R)-Methylmalonyl-CoA in the cytosol. Methylmalonyl-CoA mutase (EC 5.4.99.2), encoded by k141_14_197 or (k141_14_197 and k141_14_198).
- Methanol + NAD+ <=> Formaldehyde + H+ + NADH in the cytosol. Alcohol dehydrogenase (methanol) (EC 1.1.1.244), encoded by k141_14_291 or k141_5_50.
- D-Glyceraldehyde + H+ + NADH <=> Glycerol + NAD+ in the cytosol. Alcohol dehydrogenase (glycerol) (EC 1.1.1.21, 1.1.1.72), encoded by k141_14_130 or k141_14_343.
- Glycerol + NAD+ => Dihydroxyacetone + H+ + NADH in the cytosol. Glycerol dehydrogenase (EC 1.1.1.6), encoded by k141_5_78.
- Dihydroxyacetone + Phosphoenolpyruvate => Dihydroxyacetone phosphate + Pyruvate in the cytosol. Dihydroxyacetone phosphotransferase (EC 2.7.1.121), encoded by k141_26_24 or (k141_26_23 and k141_26_24).
- Dihydroxyacetone phosphate + H2O => Dihydroxyacetone + Phosphate in the cytosol. Alkaline phosphatase (EC 3.1.3.1, 3.1.3.2), encoded by k141_14_266 or k141_38_73 or k141_6_47.
- L-Fuculose 1-phosphate <=> Dihydroxyacetone phosphate + L-Lactaldehyde in the cytosol. L-fuculose 1-phosphate aldolase (EC 4.1.2.17), no gene assigned.
- Glycerol 3-phosphate + NADP+ <=> Dihydroxyacetone phosphate + H+ + NADPH in the cytosol. Glycerol-3-phosphate dehydrogenase (NADP) (EC 1.1.1.94), encoded by k141_9_226.
- D-Tagatose 1,6-biphosphate <=> Dihydroxyacetone phosphate + Glyceraldehyde 3-phosphate in the cytosol. Tagatose-bisphosphate aldolase (EC 4.1.2.40), encoded by k141_9_149.
- H+ + L-Lactaldehyde + NADH <=> (S)-Propane-1,2-diol + NAD+ in the cytosol. Lacaldehyde reductase (S-propane-1,2-diol forming) (EC 1.1.1.77), encoded by k141_14_130 or k141_5_50.
- ATP + Glycerol => ADP + Glycerol 3-phosphate + H+ in the cytosol. Glycerol kinase (EC 2.7.1.30), encoded by k141_14_54.
- Butanol + NAD+ <=> Butanal + H+ + NADH in the cytosol. Alcohol dehydrogenase (butanol) (EC 1.1.1.-), encoded by k141_14_130.
- Butanal + H2O + NAD+ => Butyrate (n-C4:0) + 2 H+ + NADH in the cytosol. Aldehyde dehydrogenase (butanal, NAD), no gene assigned.
- Acetyl-CoA + Butyrate (n-C4:0) => Acetate + Butanoyl-CoA in the cytosol. Acetyl-CoA:butyrate-CoA transferase (EC 2.8.3.8), no gene assigned.
- H2O + NADP+ + Propanal => 2 H+ + NADPH + Propionate (n-C3:0) in the cytosol. Aldehyde dehydrogenase (propanal, NADP), encoded by k141_38_159.
- D Arabinose <=> D-Ribulose in the cytosol. L-fucose isomerase (EC 5.3.1.3), encoded by k141_14_55.
- L-ascorbate-6-phosphate + H2O => 3-keto-L-gulonate-6-phosphate + H+ in the cytosol. L-ascorbate 6-phosphate lactonase (EC 3.1.1.-), no gene assigned.
- 3-keto-L-gulonate-6-phosphate + H+ => CO2 + L-Xylulose 5-phosphate in the cytosol. 3-keto-L-gulonate 6-phosphate decarboxylase (EC 4.1.1.85), no gene assigned.
- L-Xylulose 5-phosphate => L-Ribulose 5-phosphate in the cytosol. L-xylulose 5-phosphate 3-epimerase (EC 5.-.-.-, 5.1.3.22), no gene assigned.
- L-Ribulose 5-phosphate <=> D-Xylulose 5-phosphate in the cytosol. L-ribulose-phosphate 4-epimerase (EC 5.1.3.4), encoded by k141_38_67.
- Diacetylchitobiose-6-phosphate + H2O => N-Acetyl-D-glucosamine 6-phosphate + N-Acetyl-D-glucosamine in the cytosol. Diacetylchitobiose-6-phosphate hydrolase, no gene assigned.
- 2-Dehydro-3-deoxy-D-gluconate + ATP => 2-Dehydro-3-deoxy-D-gluconate 6-phosphate + ADP + H+ in the cytosol. 2-dehydro-3-deoxygluconokinase (EC 2.7.1.178, 2.7.1.45), encoded by k141_27_79.
- 2,4-Dihydroxyhept-2-enedioate => Pyruvate + Succinic semialdehyde in the cytosol. 2,4-dihydroxyhept-2-ene-1,7-dioic acid aldolase (EC 4.1.2.52), no gene assigned.
- 2,5-diketo-D-gluconate + H+ + NADPH => 2-Dehydro-L-gulonate + NADP+ in the cytosol. 2,5-diketo-D-gluconate reductase, encoded by k141_14_24 or k141_26_3.
- 2-Dehydro-L-gulonate + H+ + NADH => L-Idonate + NAD+ in the cytosol. 2-dehydro-L-gulonate reductase (NADH), encoded by k141_9_201.
- 5-Dehydro-D-gluconate + H+ + NADH <=> L-Idonate + NAD+ in the cytosol. L-idonate 5-dehydrogenase (EC 1.1.1.264, 1.1.1.366), no gene assigned.
- 2-Dehydro-L-gulonate + H+ + NADPH => L-Idonate + NADP+ in the cytosol. 2-dehydro-L-gulonate reductase (NADPH), encoded by k141_9_201.
- 2,5-diketo-D-gluconate + H+ + NADH => 5-Dehydro-D-gluconate + NAD+ in the cytosol. 2,5-diketo-D-gluconate reductase (NADH), encoded by k141_9_201.
- 2,5-diketo-D-gluconate + H+ + NADPH => 5-Dehydro-D-gluconate + NADP+ in the cytosol. 2,5-diketo-D-gluconate reductase (NADPH) (EC 1.1.1.215), encoded by k141_9_201.
- ATP + Deoxyribose => 2-Deoxy-D-ribose 5-phosphate + ADP + H+ in the cytosol. Deoxyribokinase (EC 2.7.1.15), encoded by k141_14_132 or k141_27_79.
- 2-Deoxy-D-ribose 5-phosphate => Acetaldehyde + Glyceraldehyde 3-phosphate in the cytosol. Deoxyribose-phosphate aldolase (EC 4.1.2.4), no gene assigned.
- Acetaldehyde + H2O + NAD+ => Acetate + 2 H+ + NADH in the cytosol. Aldehyde dehydrogenase (acetaldehyde, NAD) (EC 1.2.1.3, 1.2.1.5), encoded by k141_14_288.
- Acetaldehyde + H2O + NADP+ => Acetate + 2 H+ + NADPH in the cytosol. Aldehyde dehydrogenase (acetaldehyde, NADP) (EC 1.2.1.-, 1.2.1.4, 1.2.1.5), encoded by k141_38_159 or k141_9_207.
- D-tartrate => H2O + Oxaloacetate in the cytosol. D(-)-tartrate dehydratase (EC 4.2.1.81), encoded by k141_20_1.
- D-Fructose 1-phosphate + H2O => D-Fructose + Phosphate in the cytosol. D-fructose 1-phosphate phosphatase, encoded by k141_38_175 or k141_38_73.
- L-Fucose <=> L-fuculose in the cytosol. L-fucose isomerase (EC 5.3.1.3), encoded by k141_14_55.
- ATP + L-fuculose => ADP + L-Fuculose 1-phosphate + H+ in the cytosol. L-fuculokinase (EC 2.7.1.51), encoded by k141_14_54.
- H2O + Sucrose 6-phosphate => D-Fructose + D-Glucose 6-phosphate in the cytosol. Beta-fructofuranosidase (EC 3.2.1.26), no gene assigned.
- H2O + Melibiose => D-Galactose + D-Glucose in the cytosol. A-galactosidase (melibiose) (EC 3.2.1.22), encoded by k141_14_89 or k141_6_65.
- ATP + D-Galactose <=> ADP + Alpha-D-Galactose 1-phosphate + H+ in the cytosol. Galactokinase (EC 2.7.1.6), encoded by k141_7_54.
- Galactitol 1-phosphate + NAD+ <=> H+ + NADH + D-Tagatose 6-phosphate in the cytosol. Galactitol-1-phosphate dehydrogenase (EC 1.1.1.251), no gene assigned.
- ATP + D-Tagatose 6-phosphate => ADP + H+ + D-Tagatose 1,6-biphosphate in the cytosol. Phosphofructokinase (EC 2.7.1.11, 2.7.1.144, 2.7.1.56), encoded by k141_38_242 or k141_44_33.
- 6-Phospho-D-gluconate + H2O => D-Gluconate + Phosphate in the cytosol. Phosphogluconate phosphatase, encoded by k141_38_73.
- (3S)-3-Hydroxyadipyl-CoA + NAD+ <=> H+ + NADH + 3-Oxoadipyl-CoA in the cytosol. 3-hydroxyadipyl-CoA dehydrogenase (NAD+) (EC 1.1.1.157, 1.1.1.35), no gene assigned.
- H+ + Hydroxypyruvate + NADH => (R)-Glycerate + NAD+ in the cytosol. Hydroxypyruvate reductase (NADH) (EC 1.1.1.26, 1.1.1.29, 1.1.1.81), encoded by k141_9_133 or k141_9_201.
- H+ + Hydroxypyruvate + NADPH => (R)-Glycerate + NADP+ in the cytosol. Hydroxypyruvate reductase (NADPH) (EC 1.1.1.79, 1.1.1.81), encoded by k141_9_133 or k141_9_201.
- H2O + Lactose => D-Galactose + D-Glucose in the cytosol. B-galactosidase (EC 3.2.1.108, 3.2.1.23), encoded by k141_38_59 or k141_9_253.
- H2O + Lactose => D-Galactose + D-Glucose in the periplasm. B-galactosidase (EC 3.2.1.108, 3.2.1.23), encoded by k141_14_330.
- D-Malate + NAD+ => CO2 + NADH + Pyruvate in the cytosol. Malate decarboxylating oxidoreductase (decarboxylating) (EC 1.1.1.83), encoded by k141_9_215.
- H2O + Maltoheptaose => D-Glucose + Maltohexaose in the cytosol. Maltodextrin glucosidase (maltoheptaose) (EC 3.2.1.20), encoded by k141_14_89.
- 2-Oxobutanoate + CoA => Formate + Propanoyl-CoA in the cytosol. 2-Oxobutanoate formate lyase (EC 2.3.1.54), encoded by k141_38_182 or k141_38_183 or (k141_38_182 and k141_38_183).
- 2-Phosphoglycolate + H2O => Glycolate + Phosphate in the cytosol. Phosphoglycolate phosphatase (EC 3.1.3.18), encoded by k141_38_213 or k141_43_7.
- Glycolate + Ubiquinone-8 => Glyoxylate + Ubiquinol-8 in the cytosol. Glycolate oxidase, encoded by k141_38_257.
- L-Glutamate + Glyoxylate => 2-Oxoglutarate + Glycine in the cytosol. Glycine transaminase (EC 2.6.1.4, 2.6.1.44), encoded by k141_9_131.
- Glycolate + Menaquinone 8 => Glyoxylate + Menaquinol 8 in the cytosol. Glycolate oxidase, encoded by k141_38_257.
- 2-Demethylmenaquinone 8 + Glycolate => 2-Demethylmenaquinol 8 + Glyoxylate in the cytosol. Glycolate oxidase, encoded by k141_38_257.
- D-Mannose 1-phosphate <=> D-Mannose 6-phosphate in the cytosol. Phosphomannomutase (EC 5.4.2.8), encoded by k141_14_135 or k141_27_172.
- H2O + D-Mannose 6-phosphate => D-Mannose + Phosphate in the cytosol. Mannose 6-phosphate phosphatase, encoded by k141_38_175.
- ATP + D-Mannose => ADP + H+ + D-Mannose 6-phosphate in the cytosol. Hexokinase (D-mannose:ATP) (EC 2.7.1.1, 2.7.1.7), encoded by k141_27_100.
- H+ + D-Lactaldehyde + NADPH => (R)-Propane-1,2-diol + NADP+ in the cytosol. Propane-1,2-diol:NADP+ 1-oxidoreductase (EC 1.1.1), encoded by k141_14_24.
- Alpha-D-Ribose 1-phosphate <=> Alpha-D-Ribose 5-phosphate in the cytosol. Phosphopentomutase (EC 5.4.2.2, 5.4.2.7), encoded by k141_27_172.
- H2O + Alpha-D-Ribose 5-phosphate => Phosphate + D-Ribose in the cytosol. Ribose 5-phosphate phosphatase, encoded by k141_38_175 or k141_38_73.
- ATP + D-Ribose => ADP + H+ + Alpha-D-Ribose 5-phosphate in the cytosol. Ribokinase (EC 2.7.1.15), encoded by k141_14_132 or k141_27_79.
- H2O + D-Ribulose 5-phosphate => Phosphate + D-Ribulose in the cytosol. Ribulose-5-Phosphate Phosphatase, encoded by k141_38_73.
- H2O + Sucrose => D-Fructose + D-Glucose in the cytosol. Sucrose hydrolyzing enzyme (EC 2.4.1.10, 2.4.1.4, 2.4.1.9, 3.2.1.10, 3.2.1.20, 3.2.1.26, 3.2.1.48), no gene assigned.
- UDPglucose <=> UDPgalactose in the cytosol. UDPglucose 4-epimerase (EC 5.1.3.2), encoded by k141_19_18 or k141_42_59.
- D-Xylose <=> D-Xylulose in the cytosol. Xylose isomerase (EC 5.3.1.5), no gene assigned.
- ATP + D-Xylulose => ADP + H+ + D-Xylulose 5-phosphate in the cytosol. Xylulokinase (EC 2.7.1.17), encoded by k141_14_54.

Genes: k141_38_159, k141_9_201, k141_14_34, k141_14_162, k141_7_34, k141_14_291, k141_5_50, k141_14_130, k141_14_343, k141_14_288, k141_9_207, k141_14_266, k141_38_73, k141_6_47, k141_14_55, k141_27_79, k141_26_24, k141_26_23, k141_14_24, k141_26_3, k141_14_132, k141_20_1, k141_38_175, k141_14_54, k141_9_226, k141_14_45, k141_7_54, k141_14_89, k141_6_65, k141_5_78, k141_38_257, k141_9_131, k141_27_100, k141_9_133, k141_38_59, k141_9_253, k141_14_330, k141_9_215, k141_10_40, k141_5_52, k141_38_152, k141_6_15, k141_9_90, k141_44_23, k141_44_22, k141_14_197, k141_14_198, k141_38_182, k141_38_183, k141_44_28, k141_38_242, k141_44_33, k141_38_213, k141_43_7, k141_21_273, k141_27_172, k141_14_135, k141_14_327, k141_38_298, k141_38_67, k141_9_149, k141_19_18, k141_42_59